Path2Models BMID000000141667: Fructose and mannose metabolism
Organism: Dickeya dadantii (strain Ech586)
26 reactions and 42 genes.
The model assigns no subsystems; reactions are grouped by the KEGG pathway of their KEGG reaction, so a group may be only a fragment of its pathway. Arrows are two-way because the pipeline did not curate directions.

- D-fructofuranose 1,6-bisphosphate(4-) ⇌ D-glyceraldehyde 3-phosphate + glycerone phosphate in the intracellular. D-fructose-1,6-bisphosphate D-glyceraldehyde-3-phosphate-lyase (glycerone-phosphate-forming) (EC 4.1.2.13), encoded by Dd586_3622 or MetaCyc_GHDW_3702_MONOMER.
- glycerone phosphate ⇌ D-glyceraldehyde 3-phosphate in the intracellular. D-glyceraldehyde-3-phosphate aldose-ketose-isomerase (EC 5.3.1.1), encoded by Dd586_3950 or MetaCyc_GHDW_4048_MONOMER.
- D-glyceraldehyde + glycerone phosphate ⇌ D-fructofuranose 1-phosphate(2-) in the intracellular. D-Fructose 1-phosphate D-glyceraldehyde-3-phosphate-lyase (EC 4.1.2.13), encoded by Dd586_3622.
- 2 H(+) + Protein histidine + D-fructofuranose 1-phosphate(2-) ⇌ beta-D-fructofuranose + Protein N(pi)-phospho-L-histidine in the intracellular. Protein-N(pai)-phosphohistidine:sugar N(pai)-phosphotransferase (EC 2.7.1.69), encoded by Dd586_2364 or Dd586_2366.
- 2 H(+) + Protein histidine + D-sorbitol-6-phosphate ⇌ D-mannitol + Protein N(pi)-phospho-L-histidine in the intracellular. Protein-N(pai)-phosphohistidine:sugar N(pai)-phosphotransferase (EC 2.7.1.69), encoded by Dd586_0061.
- 2 H(+) + D-mannopyranose 6-phosphate(2-) + Protein histidine ⇌ D-mannopyranose + Protein N(pi)-phospho-L-histidine in the intracellular. Protein-N(pai)-phosphohistidine:sugar N(pai)-phosphotransferase (EC 2.7.1.69), encoded by Dd586_1972 or Dd586_1973 or Dd586_1974.
- H(+) + D-mannopyranose 6-phosphate(2-) + ADP ⇌ D-mannopyranose + ATP in the intracellular. ATP:D-mannose 6-phosphotransferase (EC 2.7.1.1, 2.7.1.7), encoded by Dd586_1972 or Dd586_1973 or Dd586_1974.
- alpha-D-glucose ⇌ beta-D-fructofuranose in the intracellular. alpha-D-Glucose aldose-ketose-isomerase (EC 5.3.1.5), encoded by Dd586_0071.
- H(+) + ADP + beta-D-fructofuranose 6-phosphate(2-) ⇌ beta-D-fructofuranose + ATP in the intracellular. ATP:D-fructose 6-phosphotransferase (EC 2.7.1.1, 2.7.1.4), encoded by Dd586_0346 or Dd586_0987 or MetaCyc_GHDW_361_MONOMER.
- H(+) + ADP + D-fructofuranose 1-phosphate(2-) ⇌ beta-D-fructofuranose + ATP in the intracellular. ATP:D-fructose 1-phosphotransferase (EC 2.7.1.3), encoded by Dd586_2364 or Dd586_2366.
- H(+) + D-fructofuranose 1,6-bisphosphate(4-) + ADP ⇌ ATP + D-fructofuranose 1-phosphate(2-) in the intracellular. ATP:D-fructose-1-phosphate 6-phosphotransferase (EC 2.7.1.56), encoded by Dd586_2365 or MetaCyc_GHDW_2413_MONOMER.
- (S)-lactaldehyde + glycerone phosphate ⇌ L-rhamnulose 1-phosphate(2-) in the intracellular. L-Rhamnulose-1-phosphate lactaldehyde-lyase (EC 4.1.2.19), encoded by Dd586_0463 or MetaCyc_GHDW_479_MONOMER.
- H(+) + L-rhamnulose 1-phosphate(2-) + ADP ⇌ L-rhamnulose + ATP in the intracellular. ATP:L-rhamnulose 1-phosphotransferase (EC 2.7.1.5), encoded by Dd586_0465 or MetaCyc_GHDW_481_MONOMER.
- L-rhamnulose ⇌ L-rhamnopyranose in the intracellular. L-Rhamnose ketol-isomerase (EC 5.3.1.14), encoded by Dd586_0464 or MetaCyc_GHDW_480_MONOMER.
- L-rhamnofuranose ⇌ L-rhamnopyranose in the intracellular. R02438, no gene assigned.
- H(+) + D-fructofuranose 1,6-bisphosphate(4-) + ADP ⇌ ATP + beta-D-fructofuranose 6-phosphate(2-) in the intracellular. ATP:D-fructose-6-phosphate 1-phosphotransferase (EC 2.7.1.11), encoded by Dd586_3987 or Dd586_3636 or Dd586_3946 or MetaCyc_GHDW_4085_MONOMER.
- H2O + D-fructofuranose 1,6-bisphosphate(4-) ⇌ beta-D-fructofuranose 6-phosphate(2-) + phosphate in the intracellular. D-Fructose-1,6-bisphosphate 1-phosphohydrolase (EC 3.1.3.11), encoded by Dd586_3636 or Dd586_3946 or Dd586_3987 or MetaCyc_GHDW_3716_MONOMER or MetaCyc_GHDW_4044_MONOMER.
- H(+) + NADH(2-) + beta-D-fructofuranose 6-phosphate(2-) ⇌ NAD(+) + D-sorbitol-6-phosphate in the intracellular. D-Mannitol-1-phosphate:NAD+ 5-oxidoreductase (EC 1.1.1.140, 1.1.1.17), encoded by Dd586_0062.
- beta-D-fructofuranose 6-phosphate(2-) ⇌ D-mannopyranose 6-phosphate(2-) in the intracellular. D-mannose-6-phosphate aldose-ketose-isomerase (EC 5.3.1.8), encoded by Dd586_2085 or MetaCyc_GHDW_2131_MONOMER.
- alpha-D-mannose 1-phosphate(2-) ⇌ D-mannopyranose 6-phosphate(2-) in the intracellular. D-mannose 6-phosphate 1,6-phosphomutase (EC 5.4.2.8), encoded by Dd586_0653 or Dd586_1251 or MetaCyc_GHDW_678_MONOMER or MetaCyc_GHDW_1289_MONOMER.
- H(+) + D-fructofuranose 1,6-bisphosphate(4-) + phosphate ⇌ diphosphate(3-) + beta-D-fructofuranose 6-phosphate(2-) in the intracellular. diphosphate:D-fructose-6-phosphate 1-phosphotransferase (EC 2.7.1.90), encoded by Dd586_3636 or Dd586_3946 or Dd586_3987.
- H(+) + GTP + alpha-D-mannose 1-phosphate(2-) ⇌ diphosphate(3-) + GDP-alpha-D-mannose in the intracellular. GTP:alpha-D-mannose-1-phosphate guanylyltransferase (EC 2.7.7.13), encoded by Dd586_0652 or Dd586_1250 or MetaCyc_GHDW_677_MONOMER or MetaCyc_GHDW_1288_MONOMER.
- H(+) + GDP-alpha-D-mannose + phosphate ⇌ H(+) + GDP(2-) + alpha-D-mannose 1-phosphate(2-) in the intracellular. GDP:D-mannose-1-phosphate guanylyltransferase (EC 2.7.7.22), encoded by Dd586_0652 or Dd586_1250.
- H(+) + 2-(alpha-D-mannosyl)-3-phosphonatoglycerate(3-) + GDP(2-) ⇌ H(+) + 3-phospho-D-glycerate + GDP-alpha-D-mannose in the intracellular. GDP-mannose:3-phosphoglycerate 3-a-D-mannosyltransferase (EC 2.4.1.217), no gene assigned.
- H(+) + NADPH + L-sorbose 1-phosphate ⇌ D-glucitol 6-phosphate + NADP(+) in the intracellular. R03234 (EC 1.1.1.-), encoded by Dd586_2851.
- 2-(alpha-D-mannosyl)-D-glycerate + phosphate ⇌ 2-(alpha-D-mannosyl)-3-phosphonatoglycerate(3-) + H2O in the intracellular. alpha-D-mannosyl-3-phosphoglycerate phosphohydrolase (EC 3.1.3.70), encoded by Dd586_2073 or MetaCyc_GHDW_2119_MONOMER.